# Cardiolipin Biosynthesis CL(i-12:0/i-14:0/i-17:0/a-17:0) (SMP0051910, PW052818)

Organism: Homo sapiens
Category: Metabolite Pathway / Disease

## Steps
1. NADH + Dihydroxyacetone phosphate + Hydrogen Ion => NAD + Glycerol 3-phosphate; catalysed by Glycerol-3-phosphate dehydrogenase [NAD(+)], cytoplasmic (GPD1)
2. Isododecanoyl-CoA + Glycerol 3-phosphate => Coenzyme A + LPA(i-12:0/0:0); catalysed by Glycerol-3-phosphate acyltransferase 1, mitochondrial (GPAM)
3. LPA(i-12:0/0:0) + Isotetradecanoyl-CoA => Coenzyme A + PA(i-12:0/i-14:0); catalysed by 1-acyl-sn-glycerol-3-phosphate acyltransferase epsilon (AGPAT5)
4. PA(i-12:0/i-14:0) + Cytidine triphosphate => Pyrophosphate + CDP-DG(i-12:0/i-14:0); catalysed by Phosphatidate cytidylyltransferase 2 (CDS2); EC 2.7.7.41
5. Glycerol 3-phosphate + CDP-DG(i-12:0/i-14:0) => Cytidine monophosphate + PGP(i-12:0/i-14:0); catalysed by CDP-diacylglycerol--glycerol-3-phosphate 3-phosphatidyltransferase, mitochondrial (PGS1); EC 2.7.8.5
6. PGP(i-12:0/i-14:0) + Water => PG(i-12:0/i-14:0) + Phosphate; catalysed by Phosphatidylglycerophosphatase and protein-tyrosine phosphatase 1 (PTPMT1)
7. PG(i-12:0/i-14:0) + CDP-DG(i-17:0/a-17:0) => Cytidine monophosphate + CL(i-12:0/i-14:0/i-17:0/a-17:0); catalysed by Cardiolipin synthase (CRLS1)

## Linked pathways
Glycolysis via Dihydroxyacetone phosphate

## Proteins
Phosphatidate cytidylyltransferase 2 (CDS2, O95674); Cardiolipin synthase (CRLS1, Q9UJA2); CDP-diacylglycerol--glycerol-3-phosphate 3-phosphatidyltransferase, mitochondrial (PGS1, Q32NB8); Glycerol-3-phosphate acyltransferase 1, mitochondrial (GPAM, Q9HCL2); Glycerol-3-phosphate dehydrogenase [NAD(+)], cytoplasmic (GPD1, P21695); Phosphatidylglycerophosphatase and protein-tyrosine phosphatase 1 (PTPMT1, Q8WUK0); 1-acyl-sn-glycerol-3-phosphate acyltransferase epsilon (AGPAT5, Q9NUQ2)

## Metabolites
CDP-DG(i-12:0/i-14:0); CDP-DG(i-17:0/a-17:0); CL(i-12:0/i-14:0/i-17:0/a-17:0); Coenzyme A; Cytidine monophosphate; Cytidine triphosphate; Dihydroxyacetone phosphate; Glycerol 3-phosphate; Hydrogen Ion; Isododecanoyl-CoA; Isotetradecanoyl-CoA; LPA(i-12:0/0:0); NAD; NADH; PA(i-12:0/i-14:0); PG(i-12:0/i-14:0); PGP(i-12:0/i-14:0); Phosphate; Pyrophosphate; Water

## Description
Cardiolipin (CL) is an important component of the inner mitochondrial membrane where it constitutes about 20% of the total lipid composition. It is essential for the optimal function of numerous enzymes that are involved in mitochondrial energy metabolism. (Wikipedia) Cardiolipin biosynthesis occurs mainly in the mitochondria, but there also exists an alternative synthesis route for CDP-diacylglycerol that takes place in the endoplasmic reticulum. This second route may supplement this pathway. All membrane-localized enzymes are coloured dark green in the image. First, dihydroxyacetone phosphate (or glycerone phosphate) from glycolysis is used by the cytosolic enzyme glycerol-3-phosphate dehydrogenase [NAD(+)] to synthesize sn-glycerol 3-phosphate. Second, the mitochondrial outer membrane enzyme glycerol-3-phosphate acyltransferase esterifies an acyl-group to the sn-1 position of sn-glycerol 3-phosphate to form 1-acyl-sn-glycerol 3-phosphate (lysophosphatidic acid or LPA). Third, the enzyme 1-acyl-sn-glycerol-3-phosphate acyltransferase converts LPA into phosphatidic acid (PA or 1,2-diacyl-sn-glycerol 3-phosphate) by esterifying an acyl-group to the sn-2 position of the glycerol backbone. PA is then transferred to the inner mitochondrial membrane to continue cardiolipin synthesis. Fourth, magnesium-dependent phosphatidate cytidylyltransferase catalyzes the conversion of PA into CDP-diacylglycerol. Fifth, CDP-diacylglycerol--glycerol-3-phosphate 3-phosphatidyltransferase synthesizes phosphatidylglycerophosphate (PGP). Sixth, phosphatidylglycerophosphatase and protein-tyrosine phosphatase dephosphorylates PGP to form phosphatidylglycerol (PG). Last, cardiolipin synthase catalyzes the synthesis of cardiolipin by transferring a phosphatidyl group from a second CDP-diacylglycerol to PG. It requires a divalent metal cation cofactor. Newly synthesized cardiolipins undergo remodeling, a process carried out by the enzyme tafazzin. A mutated tafazzin gene disrupts this post-synthetic remodeling and causes Barth syndrome (BTHS), an X-linked human disease (PMID: 16973164). BTHS patients seem to lack acyl specificity and consequently, many potential cardiolipin species can exist (PMID: 16226238).

## References
PMID 16678169, PMID 21173190, PMID 22409430, PMID 18238778, PMID 16460752, PMID 24549054, PMID 7772607, PMID 14702039, PMID 17974005